Butanoate metabolism - Bifidobacterium catenulatum DSM 16992 = JCM 1194 = LMG 11043
KEGG pathway bcat00650
Organism: Bifidobacterium catenulatum DSM 16992 = JCM 1194 = LMG 11043 (Prokaryotes > Bacteria > Actinomycetota > Bifidobacterium)
Genes are placed on KEGG's reference pathway by orthology. The organism may not use every step.
Only part of this genome's gene assignments is listed here.
Class: Metabolism > Carbohydrate metabolism

[Reactions]
- Succinate <=> Fumarate. Quinone + Succinate <=> Hydroquinone + Fumarate (R02164, EC 1.3.5.1). Catalysed by succinate dehydrogenase flavoprotein subunit: BBCT_0597; succinate dehydrogenase iron-sulfur subunit: BBCT_0596.
- Pyruvate => Acetyl-CoA. Acetyl-CoA + Formate <=> CoA + Pyruvate (R00212, EC 2.3.1.54). Catalysed by formate C-acetyltransferase: BBCT_1099.
- Pyruvate => (S)-2-Acetolactate. (S)-2-Acetolactate + CO2 <=> 2 Pyruvate (R00226, EC 2.2.1.6). Catalysed by acetolactate synthase I/II/III large subunit: BBCT_0198; acetolactate synthase I/III small subunit: BBCT_0197.
- Butanal => Butanoyl-CoA. Butanal + CoA + NAD+ <=> Butanoyl-CoA + NADH + H+ (R01172, EC 1.2.1.10). Catalysed by acetaldehyde dehydrogenase / alcohol dehydrogenase: BBCT_0307.
